# Methionine Biosynthesis (SMP0395211)

Organism: Weissella cibaria KACC 11862
Category: Metabolite Pathway / Metabolic
Propagated by homology from SMP0000834

## Description
This pathway shows the biosynthesis of methionine, which is an energy-costly process. Lysine biosynthesis produces L-Aspartate-semialdehyde, which later on is catalyzed to L-homoserine by bifunctional aspartokinase (also named homoserine dehydrogenase) 1 and 2. Homoserine is then activated by O-succinylation to form O-succinyl-L-homoserine via homoserine O-succinyltransferase (metA). Combining with L-cysteine, O-succinyl-L-homoserine form L-cystathionine and succinic acid by cystathionine gamma-synthase (metB). Cleavage of L-cystathionine by cystathionine beta-lyase (metC) or Protein MalY(as ) generates two small molecules: homocysteine and 2-aminoprop-2-enoate. Methionine synthase(MetH) or 5-methyltetrahydropteroyltriglutamate--homocysteine methyltransferase(MetE) will catalyzehomocysteine to form the final product: methionine. In E.coli, MetH can only function with existence of cobalamin (Vitamin B12), which can be available in the guy; without cobalamin, MetE will not be repressed so that it will catalyze the methionine. Methionine can be transported out of cell (into periplasmic space) by leucine efflux transporter.